One subsystem of Path2Models BMID000000141247, a genome-scale metabolic model of Cupriavidus necator (strain ATCC 17699 / H16 / DSM 428 / Stanier 337): 20 reactions and 40 genes.
The model assigns no subsystems; reactions are grouped by the KEGG pathway of their KEGG reaction, so a group may be only a fragment of its pathway. Arrows are two-way because the pipeline did not curate directions.

1. R07765, EC 1.3.1.93
   H(+) + NADH(2-) + (2E)-Octadecenoyl-[acp] <=> Octadecanoyl-[acyl-carrier protein] + NAD(+)  (intracellular)
   Genes: H16_A2410 or H16_B1629

2. Acyl-[acyl-carrier-protein],hydrogen-donor:oxygen oxidoreductase, EC 1.14.19.2
   Oleoyl-[acyl-carrier protein] + 2 H2O + an oxidized electron acceptor <=> Octadecanoyl-[acyl-carrier protein] + AH2 + dioxygen  (intracellular)
   Genes: H16_A3039

3. steroyl-CoA,hydrogen-donor:oxygen oxidoreductase, EC 1.14.19.1
   2 H(+) + 2 ferrocytochrome b5 + stearoyl-CoA(4-) + dioxygen <=> 2 ferricytochrome b5 + 2 H2O + oleoyl-CoA(4-)  (intracellular)
   Genes: H16_A3039 or MetaCyc_GJUJ_1009_MONOMER or MetaCyc_GJUJ_3003_MONOMER

4. Oleoyl-CoA hydrolase, EC 3.1.2.-, 3.1.2.2, 3.1.2.20
   H2O + oleoyl-CoA(4-) <=> H(+) + CoA + oleate  (intracellular)
   Genes: H16_A1500

5. R07764, EC 4.2.1.134
   H2O + (2E)-Octadecenoyl-[acp] <=> 3-Hydroxyoctadecanoyl-[acp]  (intracellular)
   Genes: H16_A2044

6. R07763, EC 1.1.1.100
   H(+) + 3-Oxostearoyl-[acp] + NADPH <=> 3-Hydroxyoctadecanoyl-[acp] + NADP(+)  (intracellular)
   Genes: H16_A0743 or H16_A0849 or H16_A0931 or H16_A1287 or H16_A2567 or H16_A3164 or H16_B0101 or H16_B0361 or H16_B0385 or H16_B0666 or H16_B1075 or H16_B1798 or H16_B1834 or H16_B1904 or H16_B2510

7. R07759, EC 1.1.1.-, 1.1.1.211, 1.1.1.330
   H(+) + 3-oxooctadecanoyl-CoA(4-) + NADPH <=> 3-hydroxyoctadecanoyl-CoA(4-) + NADP(+)  (intracellular)
   Genes: H16_A0743 or H16_A0849 or H16_A0931 or H16_A1287 or H16_A2567 or H16_A3164 or H16_B0101 or H16_B0361 or H16_B0385 or H16_B0666 or H16_B1075 or H16_B1798 or H16_B1834 or H16_B1904 or H16_B2510

8. R07762, EC 2.3.1.179, 2.3.1.199, 2.3.1.41
   CO(2) + 3-Oxostearoyl-[acp] + holo-[acyl-carrier protein] <=> carboxyacetyl-[acyl-carrier protein] + palmitoyl-[acyl-carrier protein]  (intracellular)
   Genes: H16_A2565 or H16_B1667

9. R08273, EC 3.1.2.-
   H2O + (13Z,16Z)-Docosadi-13,16-enoyl-CoA <=> 2 H(+) + CoA + 13,16-Docosadienoic acid  (intracellular)
   Genes: H16_A3190 or H16_B1690 or H16_B1691 or H16_B1864

10. Palmitoyl-CoA hydrolase, EC 3.1.2.2, 3.1.2.22
   H2O + palmitoyl-CoA <=> H(+) + palmitate + CoA  (intracellular)
   Genes: H16_A0465 or H16_A1500 or H16_A0285 or H16_A1295 or H16_A2150 or H16_A2748 or H16_A2947 or H16_A3288 or H16_A3351 or H16_B0753 or H16_B1239 or H16_B1736 or PHG399

11. Stearoyl-CoA hydrolase, EC 3.1.2.2, 3.1.2.20
   H2O + stearoyl-CoA(4-) <=> H(+) + CoA + stearate  (intracellular)
   Genes: H16_A1500

12. R08188, EC 3.1.2.-
   H(+) + CoA + nervonate <=> (Z)-15-tetracosenoyl-CoA + H2O  (intracellular)
   Genes: H16_A3190 or H16_B1690 or H16_B1691 or H16_B1864

13. R08187, EC 3.1.2.-
   H(+) + erucate + CoA <=> (13Z)-docos-13-enoyl-CoA + H2O  (intracellular)
   Genes: H16_A3190 or H16_B1690 or H16_B1691 or H16_B1864

14. R08186, EC 3.1.2.-
   H(+) + CoA + gondoate <=> (11Z)-eicos-11-enoyl-CoA + H2O  (intracellular)
   Genes: H16_A3190 or H16_B1690 or H16_B1691 or H16_B1864

15. R08185, EC 3.1.2.-
   H(+) + CoA + lignocerate <=> tetracosanoyl-CoA + H2O  (intracellular)
   Genes: H16_A3190 or H16_B1690 or H16_B1691 or H16_B1864

16. R08184, EC 3.1.2.-
   H(+) + CoA + behenate <=> behenoyl-CoA + H2O  (intracellular)
   Genes: H16_A3190 or H16_B1690 or H16_B1691 or H16_B1864

17. R08191, EC 3.1.2.-
   H2O + (7Z,10Z,13Z,16Z)-Docosatetraenoyl-CoA <=> 2 H(+) + CoA + adrenic acid  (intracellular)
   Genes: H16_A3190 or H16_B1690 or H16_B1691 or H16_B1864

18. R08190, EC 3.1.2.-
   H2O + (11Z,14Z)-icosa-11,14-dienoyl-CoA <=> H(+) + eicosadienoate + CoA  (intracellular)
   Genes: H16_A3190 or H16_B1690 or H16_B1691 or H16_B1864

19. R08189, EC 3.1.2.-
   H2O + (7Z,10Z,13Z,16Z,19Z)-Docosapentaenoyl-CoA <=> 2 H(+) + CoA + all-cis-7,10,13,16,19-docosapentaenoate  (intracellular)
   Genes: H16_A3190 or H16_B1690 or H16_B1691 or H16_B1864

20. R08192, EC 3.1.2.-
   H2O + eicosatrienoyl-CoA <=> H(+) + CoA + eicosatrienoate  (intracellular)
   Genes: H16_A3190 or H16_B1690 or H16_B1691 or H16_B1864

Subsystem: Biosynthesis of unsaturated fatty acids